Cardiolipin Biosynthesis CL(14:0/18:4(6Z,9Z,12Z,15Z)/16:1(9Z)/14:0) (PW277504)

Organism: Mus musculus
Category: Metabolic
Propagated by homology from PW203004

Summary
Cardiolipin (CL) is an important component of the inner mitochondrial membrane where it constitutes about 20% of the total lipid composition. It is essential for the optimal function of numerous enzymes that are involved in mitochondrial energy metabolism (Wikipedia). Cardiolipin biosynthesis occurs mainly in the mitochondria, but there also exists an alternative synthesis route for CDP-diacylglycerol that takes place in the endoplasmic reticulum. This second route may supplement this pathway. All membrane-localized enzymes are coloured dark green in the image. First, dihydroxyacetone phosphate (or glycerone phosphate) from glycolysis is used by the cytosolic enzyme glycerol-3-phosphate dehydrogenase [NAD(+)] to synthesize sn-glycerol 3-phosphate. Second, the mitochondrial outer membrane enzyme glycerol-3-phosphate acyltransferase esterifies an acyl-group to the sn-1 position of sn-glycerol 3-phosphate to form 1-acyl-sn-glycerol 3-phosphate (lysophosphatidic acid or LPA). Third, the enzyme 1-acyl-sn-glycerol-3-phosphate acyltransferase converts LPA into phosphatidic acid (PA or 1,2-diacyl-sn-glycerol 3-phosphate) by esterifying an acyl-group to the sn-2 position of the glycerol backbone. PA is then transferred to the inner mitochondrial membrane to continue cardiolipin synthesis. Fourth, magnesium-dependent phosphatidate cytidylyltransferase catalyzes the conversion of PA into CDP-diacylglycerol. Fifth, CDP-diacylglycerol--glycerol-3-phosphate 3-phosphatidyltransferase synthesizes phosphatidylglycerophosphate (PGP). Sixth, phosphatidylglycerophosphatase and protein-tyrosine phosphatase dephosphorylates PGP to form phosphatidylglycerol (PG). Last, cardiolipin synthase catalyzes the synthesis of cardiolipin by transferring a phosphatidyl group from a second CDP-diacylglycerol to PG. It requires a divalent metal cation cofactor.

Proteins
Glycerol-3-phosphate dehydrogenase [NAD(+)], cytoplasmic (Gpd1, P13707); Glycerol-3-phosphate dehydrogenase [NAD(+)], cytoplasmic (Gpd1, Q5DTS5); 1-Acyl-sn-glycerol-3-phosphate acyltransferase epsilon (Agpat5, Q9D1E8); 1-acyl-sn-glycerol-3-phosphate acyltransferase epsilon (Agpat5, Q8CGN6); Phosphatidate cytidylyltransferase 2 (Cds2, Q99L43); Phosphatidate cytidylyltransferase 2 (Cds2, Q6NSU1); CDP-diacylglycerol--glycerol-3-phosphate 3-phosphatidyltransferase, mitochondrial (Pgs1, Q8BHF7); CDP-diacylglycerol--glycerol-3-phosphate 3-phosphatidyltransferase, mitochondrial (Pgs1, Q8R4R7); Phosphatidylglycerophosphatase and protein-tyrosine phosphatase 1 (Ptpmt1, Q66GT5); Phosphatidylglycerophosphatase and protein-tyrosine phosphatase 1 (Ptpmt1, Q9D622); Glycerol-3-phosphate acyltransferase; Cardiolipin synthase

Genes in the diagram
Gpam, Crls1

Metabolites
CDP-DG(16:1(9Z)/14:0); Coenzyme A; Cytidine monophosphate; Cytidine triphosphate; Dihydroxyacetone phosphate; Glycerol 3-phosphate; Hydrogen Ion; LysoPA(14:0/0:0); NAD; NADH; PA(14:0/18:4(6Z,9Z,12Z,15Z)); PG(16:0/16:0); Phosphate; Pyrophosphate; Stearidonoyl-CoA; Tetradecanoyl-CoA ; Water

Reactions among these elements
1. Dihydroxyacetone phosphate + NADH => Glycerol 3-phosphate + NAD; enzyme: Glycerol-3-phosphate dehydrogenase [NAD(+)], cytoplasmic (Gpd1)
2. Tetradecanoyl-CoA  + Glycerol 3-phosphate => Coenzyme A + LysoPA(14:0/0:0); enzyme: Glycerol-3-phosphate acyltransferase (Gpam), glycerol-3-phosphate acyltransferase
3. LysoPA(14:0/0:0) + Stearidonoyl-CoA => Coenzyme A + PA(14:0/18:4(6Z,9Z,12Z,15Z)); enzyme: 1-Acyl-sn-glycerol-3-phosphate acyltransferase epsilon